Inositol phosphate metabolism in an organism or community that the file does not name
Subsystem of Leaf67 (apachecolab/GEM-Generation-Pipeline), a genome-scale metabolic model of an organism or community that the file does not name. It holds 4 reactions and 4 genes.

reaction | equation | compartment | EC | gene rule | PMID
MI1PS: Myo Inositol 1 phosphate synthase | D-Glucose 6-phosphate => 1D-myo-Inositol 1-phosphate | cytosol | 5.5.1.4 | WP_055996557.1 | -
MI1PP: Myo-inositol 1-phosphatase | H_2O + 1D-myo-Inositol 1-phosphate => Myo-Inositol + Phosphate | cytosol | 3.1.3.25 | WP_055998661.1 or WP_055999396.1 or WP_156361591.1 | -
MI3PS: 1D-myo-inositol-3-phosphate lyase (isomerizing) | D-Glucose 6-phosphate <=> 1D-myo-Inositol 3-phosphate | cytosol | 5.5.1.4 | - | -
MI3PP: 1D-myo-Inositol 3-phosphate phosphohydrolase | H_2O + 1D-myo-Inositol 3-phosphate => Myo-Inositol + Phosphate | cytosol | 3.1.3.25 | WP_156361591.1 | -

Genes: WP_055998661.1, WP_055999396.1, WP_156361591.1, WP_055996557.1